A KEGG organism pathway
Organism: Terrisporobacter mayombei (Prokaryotes > Bacteria > Clostridia > Terrisporobacter)
Derived from the reference map by orthology, which does not show that the pathway is active here.

Reaction sequence 1:
1) D-Fructose 6-phosphate => D-Glucosamine 6-phosphate. L-Glutamine + D-Fructose 6-phosphate <=> L-Glutamate + D-Glucosamine 6-phosphate (R00768, EC 2.6.1.16). Catalysed by glutamine---fructose-6-phosphate transaminase (isomerizing): glmS_3 (TEMA_27770), glmS_4 (TEMA_37170).
2) D-Glucosamine 6-phosphate => alpha-D-Glucosamine 1-phosphate. alpha-D-Glucosamine 1-phosphate <=> D-Glucosamine 6-phosphate (R02060, EC 5.4.2.10). Catalysed by phosphoglucosamine mutase: glmM (TEMA_27790).
3) alpha-D-Glucosamine 1-phosphate => N-Acetyl-alpha-D-glucosamine 1-phosphate. Acetyl-CoA + alpha-D-Glucosamine 1-phosphate <=> CoA + N-Acetyl-alpha-D-glucosamine 1-phosphate (R05332, EC 2.3.1.157). Catalysed by bifunctional UDP-N-acetylglucosamine pyrophosphorylase / glucosamine-1-phosphate N-acetyltransferase: glmU (TEMA_31610).
4) N-Acetyl-alpha-D-glucosamine 1-phosphate => UDP-N-acetyl-alpha-D-glucosamine. UTP + N-Acetyl-alpha-D-glucosamine 1-phosphate <=> Diphosphate + UDP-N-acetyl-alpha-D-glucosamine (R00416, EC 2.7.7.23). Catalysed by bifunctional UDP-N-acetylglucosamine pyrophosphorylase / glucosamine-1-phosphate N-acetyltransferase: glmU.
5) UDP-N-acetyl-alpha-D-glucosamine => UDP-N-acetyl-3-(1-carboxyvinyl)-D-glucosamine. Phosphoenolpyruvate + UDP-N-acetyl-alpha-D-glucosamine <=> UDP-N-acetyl-3-(1-carboxyvinyl)-D-glucosamine + Orthophosphate (R00660, EC 2.5.1.7). Catalysed by UDP-N-acetylglucosamine 1-carboxyvinyltransferase: murAA (TEMA_19700), murA1 (TEMA_27750).
6) UDP-N-acetyl-3-(1-carboxyvinyl)-D-glucosamine => UDP-N-acetylmuramate. UDP-N-acetylmuramate + NAD+ <=> UDP-N-acetyl-3-(1-carboxyvinyl)-D-glucosamine + NADH + H+ (R03191, EC 1.3.1.98). Catalysed by UDP-N-acetylmuramate dehydrogenase: murB (TEMA_32490). Alternatively: UDP-N-acetylmuramate + NADP+ <=> UDP-N-acetyl-3-(1-carboxyvinyl)-D-glucosamine + NADPH + H+ (R03192, EC 1.3.1.98). Catalysed by UDP-N-acetylmuramate dehydrogenase: murB.

Reaction sequence 2:
1) UDP-N-acetyl-alpha-D-glucosamine => UDP-2-acetamido-2,6-dideoxy-beta-L-arabino-hexos-4-ulose. UDP-N-acetyl-alpha-D-glucosamine <=> UDP-2-acetamido-2,6-dideoxy-beta-L-arabino-hexos-4-ulose + H2O (R09697, EC 4.2.1.115). Catalysed by UDP-N-acetylglucosamine 4,6-dehydratase: capD_2 (TEMA_39640).
2) UDP-2-acetamido-2,6-dideoxy-beta-L-arabino-hexos-4-ulose <=> UDP-2-acetamido-2,6-dideoxy-beta-L-lyxo-4-hexulose (R12553, EC 1.1.1.367). Catalysed by UDP-2-acetamido-2,6-beta-L-arabino-hexul-4-ose reductase: wbjC (TEMA_39650).
3) UDP-2-acetamido-2,6-dideoxy-beta-L-lyxo-4-hexulose => UDP-2-acetamido-2,6-dideoxy-beta-L-talose. UDP-2-acetamido-2,6-dideoxy-beta-L-lyxo-4-hexulose + NADPH + H+ <=> UDP-2-acetamido-2,6-dideoxy-beta-L-talose + NADP+ (R12552, EC 1.1.1.367). Catalysed by UDP-2-acetamido-2,6-beta-L-arabino-hexul-4-ose reductase: wbjC.
4) UDP-2-acetamido-2,6-dideoxy-beta-L-talose <=> UDP-N-acetyl-beta-L-fucosamine (R10676, EC 5.1.3.28). Catalysed by UDP-N-acetyl-L-fucosamine synthase: wbpI (TEMA_39660).

Reaction sequence 3:
1) alpha-D-Glucose => alpha-D-Glucose 6-phosphate. ATP + alpha-D-Glucose <=> ADP + alpha-D-Glucose 6-phosphate (R01786, EC 2.7.1.2). Catalysed by glucokinase: glcK (TEMA_37420).
2) alpha-D-Glucose 6-phosphate => D-Glucose 1-phosphate. D-Glucose 1-phosphate <=> alpha-D-Glucose 6-phosphate (R00959, EC 5.4.2.2). Catalysed by phosphoglucomutase: pgcA (TEMA_15800).
3) D-Glucose 1-phosphate => UDP-glucose. UTP + D-Glucose 1-phosphate <=> Diphosphate + UDP-glucose (R00289, EC 2.7.7.9). Catalysed by UTP--glucose-1-phosphate uridylyltransferase: gtaB_1 (TEMA_31790), gtaB_2 (TEMA_39730).

Reaction sequence 4 (genes listed for only part of it):
1) D-Glucose 1-phosphate => dTDP-glucose. dTTP + D-Glucose 1-phosphate <=> Diphosphate + dTDP-glucose (R02328, EC 2.7.7.24). Catalysed by glucose-1-phosphate thymidylyltransferase: rfbA (TEMA_40760).
2) dTDP-glucose => dTDP-4-oxo-6-deoxy-D-glucose. dTDP-glucose <=> dTDP-4-oxo-6-deoxy-D-glucose + H2O (R06513, EC 4.2.1.46). Catalysed by dTDP-glucose 4,6-dehydratase: rmlB (TEMA_40770).
3) dTDP-4-oxo-6-deoxy-D-glucose => dTDP-4-dehydro-beta-L-rhamnose. Reaction R06514. No gene is listed for this step.
4) dTDP-4-dehydro-beta-L-rhamnose => dTDP-L-rhamnose. Reaction R02777. No gene is listed for this step.

Further reactions:
  D-Ribulose 5-phosphate => D-Arabinose 5-phosphate. D-Arabinose 5-phosphate <=> D-Ribulose 5-phosphate (R01530, EC 5.3.1.13). Catalysed by arabinose-5-phosphate isomerase: kdsD (TEMA_35690).
  alpha-D-Galactose 1-phosphate => UDP-alpha-D-galactose. UDP-glucose + alpha-D-Galactose 1-phosphate <=> D-Glucose 1-phosphate + UDP-alpha-D-galactose (R00955, EC 2.7.7.12). Catalysed by UDPglucose--hexose-1-phosphate uridylyltransferase: galT (TEMA_17330).
  UDP-glucose <=> UDP-alpha-D-galactose (R00291, EC 5.1.3.2). Catalysed by UDP-glucose 4-epimerase: lnpD_1 (TEMA_00320), lnpD_2 (TEMA_39740).
  D-Glucose 1-phosphate => ADP-glucose. ATP + D-Glucose 1-phosphate <=> Diphosphate + ADP-glucose (R00948, EC 2.7.7.27). Catalysed by glucose-1-phosphate adenylyltransferase: glgD (TEMA_24660), glgC (TEMA_24670).
  alpha-D-Glucose 6-phosphate <=> D-Fructose 6-phosphate (R13199, EC 5.3.1.9). Catalysed by glucose-6-phosphate isomerase: pgi (TEMA_33040).

This pathway is Biosynthesis of nucleotide sugars - Terrisporobacter mayombei.
KEGG pathway tmy01250
Class: Pathway map

Modules complete in this genome:
  UDP-Glc biosynthesis, Glc => UDP-Glc (M00549)
  UDP-L-FucNAc biosynthesis, UDP-GlcNAc => UDP-L-FucNAc (M00923)
  UDP-GlcNAc biosynthesis, prokaryotes, Fru-6P => UDP-GlcNAc (M00909)
  UDP-MurNAc biosynthesis, Fru-6P => UDP-MurNAc (M00995)
